SRR22360831_bin.3 (ParkinsonLab/Chicken_microbiome), a genome-scale metabolic model of an organism or community that the file does not name: subsystems with one or two reactions (part 1 of 2)
The model file names no subsystems; reactions are grouped by the subsystem or pathway that their identifiers have in BiGG, VMH, KEGG or MetaCyc, so a group may be only a fragment of its pathway.

adenosine ribonucleotides de novo biosynthesis
1. ATP:AMP phosphotransferase (rxn00097_c0), EC 2.7.4.3
   ATP + AMP + H+ <=> 2 ADP  (cytosol)
   Genes: k141_89756_6368_6979
2. ATP:dAMP phosphotransferase (rxn01127_c0), EC 2.7.4.3
   ATP + H+ + dAMP <=> ADP + dADP  (cytosol)
   Genes: k141_89756_6368_6979

L-methionine degradation I (to L-homocysteine)
1. ATP:L-methionine S-adenosyltransferase (rxn00126_c0), EC 2.5.1.6, 2.4.2.13
   ATP + H2O + L-Methionine => H+ + Phosphate + PPi + S-Adenosyl-L-methionine  (cytosol)
   Genes: k141_47510_3263_2184
2. ATP:L-selenomethione S-adenosyltransferase (rxn03264_c0), EC 2.5.1.6, 2.4.2.13
   ATP + H2O + Selenomethionine => H+ + Phosphate + PPi + Se-Adenosylselenomethionine  (cytosol)
   Genes: k141_47510_3263_2184

S-adenosyl-L-methionine cycle II
1. ATP:L-methionine S-adenosyltransferase (rxn00126_c0), EC 2.5.1.6, 2.4.2.13
   ATP + H2O + L-Methionine => H+ + Phosphate + PPi + S-Adenosyl-L-methionine  (cytosol)
   Genes: k141_47510_3263_2184
2. ATP:L-selenomethione S-adenosyltransferase (rxn03264_c0), EC 2.5.1.6, 2.4.2.13
   ATP + H2O + Selenomethionine => H+ + Phosphate + PPi + Se-Adenosylselenomethionine  (cytosol)
   Genes: k141_47510_3263_2184

S-adenosyl-L-methionine salvage I
1. ATP:L-methionine S-adenosyltransferase (rxn00126_c0), EC 2.5.1.6, 2.4.2.13
   ATP + H2O + L-Methionine => H+ + Phosphate + PPi + S-Adenosyl-L-methionine  (cytosol)
   Genes: k141_47510_3263_2184
2. ATP:L-selenomethione S-adenosyltransferase (rxn03264_c0), EC 2.5.1.6, 2.4.2.13
   ATP + H2O + Selenomethionine => H+ + Phosphate + PPi + Se-Adenosylselenomethionine  (cytosol)
   Genes: k141_47510_3263_2184

S-adenosyl-L-methionine biosynthesis
1. ATP:L-methionine S-adenosyltransferase (rxn00126_c0), EC 2.5.1.6, 2.4.2.13
   ATP + H2O + L-Methionine => H+ + Phosphate + PPi + S-Adenosyl-L-methionine  (cytosol)
   Genes: k141_47510_3263_2184
2. ATP:L-selenomethione S-adenosyltransferase (rxn03264_c0), EC 2.5.1.6, 2.4.2.13
   ATP + H2O + Selenomethionine => H+ + Phosphate + PPi + Se-Adenosylselenomethionine  (cytosol)
   Genes: k141_47510_3263_2184

PWY-6151-GS
1. ATP:L-methionine S-adenosyltransferase (rxn00126_c0), EC 2.5.1.6, 2.4.2.13
   ATP + H2O + L-Methionine => H+ + Phosphate + PPi + S-Adenosyl-L-methionine  (cytosol)
   Genes: k141_47510_3263_2184
2. ATP:L-selenomethione S-adenosyltransferase (rxn03264_c0), EC 2.5.1.6, 2.4.2.13
   ATP + H2O + Selenomethionine => H+ + Phosphate + PPi + Se-Adenosylselenomethionine  (cytosol)
   Genes: k141_47510_3263_2184

L-lactaldehyde degradation (aerobic)
1. Pyruvaldehyde:NAD+ oxidoreductase (rxn00149_c0), EC 1.2.1.22
   H2O + NAD + 2-Oxopropanal => 2 H+ + Pyruvate + NADH  (cytosol)
   Genes: k141_103231_2168_744
2. (S)-lactaldehyde:NAD+ oxidoreductase (rxn01053_c0), EC 1.2.1.21
   H2O + NAD + L-Lactaldehyde => 2 H+ + NADH + L-Lactate  (cytosol)
   Genes: k141_103231_2168_744

lactate biosynthesis (archaea)
1. Pyruvaldehyde:NAD+ oxidoreductase (rxn00149_c0), EC 1.2.1.22
   H2O + NAD + 2-Oxopropanal => 2 H+ + Pyruvate + NADH  (cytosol)
   Genes: k141_103231_2168_744
2. (S)-lactaldehyde:NAD+ oxidoreductase (rxn01053_c0), EC 1.2.1.21
   H2O + NAD + L-Lactaldehyde => 2 H+ + NADH + L-Lactate  (cytosol)
   Genes: k141_103231_2168_744

methylglyoxal degradation VII
1. Pyruvaldehyde:NAD+ oxidoreductase (rxn00149_c0), EC 1.2.1.22
   H2O + NAD + 2-Oxopropanal => 2 H+ + Pyruvate + NADH  (cytosol)
   Genes: k141_103231_2168_744

L-rhamnose degradation II
1. Pyruvaldehyde:NAD+ oxidoreductase (rxn00149_c0), EC 1.2.1.22
   H2O + NAD + 2-Oxopropanal => 2 H+ + Pyruvate + NADH  (cytosol)
   Genes: k141_103231_2168_744
2. (S)-lactaldehyde:NAD+ oxidoreductase (rxn01053_c0), EC 1.2.1.21
   H2O + NAD + L-Lactaldehyde => 2 H+ + NADH + L-Lactate  (cytosol)
   Genes: k141_103231_2168_744

pyruvate fermentation to ethanol I
1. Acetyl-CoA:formate C-acetyltransferase (rxn00157_c0), EC 2.3.1.54
   Pyruvate + CoA => Acetyl-CoA + Formate  (cytosol)
   Genes: k141_40132_2641_422
2. propanoyl-CoA:formate C-propanoyltransferase (rxn04794_c0), EC 2.3.1.54
   CoA + 2-Oxobutyrate => Formate + Propionyl-CoA  (cytosol)
   Genes: k141_40132_2641_422

acetylene degradation
1. acetyl-CoA:phosphate acetyltransferase (rxn00173_c0), EC 2.3.1.8
   Phosphate + Acetyl-CoA <=> CoA + Acetylphosphate  (cytosol)
   Genes: k141_36699_1551_577

L-lysine fermentation to acetate and butanoate
1. acetyl-CoA:phosphate acetyltransferase (rxn00173_c0), EC 2.3.1.8
   Phosphate + Acetyl-CoA <=> CoA + Acetylphosphate  (cytosol)
   Genes: k141_36699_1551_577

gallate degradation III (anaerobic)
1. acetyl-CoA:phosphate acetyltransferase (rxn00173_c0), EC 2.3.1.8
   Phosphate + Acetyl-CoA <=> CoA + Acetylphosphate  (cytosol)
   Genes: k141_36699_1551_577

acetate and ATP formation from acetyl-CoA I
1. acetyl-CoA:phosphate acetyltransferase (rxn00173_c0), EC 2.3.1.8
   Phosphate + Acetyl-CoA <=> CoA + Acetylphosphate  (cytosol)
   Genes: k141_36699_1551_577

ethanolamine utilization
1. acetyl-CoA:phosphate acetyltransferase (rxn00173_c0), EC 2.3.1.8
   Phosphate + Acetyl-CoA <=> CoA + Acetylphosphate  (cytosol)
   Genes: k141_36699_1551_577

sulfoacetaldehyde degradation I
1. acetyl-CoA:phosphate acetyltransferase (rxn00173_c0), EC 2.3.1.8
   Phosphate + Acetyl-CoA <=> CoA + Acetylphosphate  (cytosol)
   Genes: k141_36699_1551_577

pyruvate fermentation to acetate II
1. acetyl-CoA:phosphate acetyltransferase (rxn00173_c0), EC 2.3.1.8
   Phosphate + Acetyl-CoA <=> CoA + Acetylphosphate  (cytosol)
   Genes: k141_36699_1551_577

purine nucleobases degradation II (anaerobic)
1. acetyl-CoA:phosphate acetyltransferase (rxn00173_c0), EC 2.3.1.8
   Phosphate + Acetyl-CoA <=> CoA + Acetylphosphate  (cytosol)
   Genes: k141_36699_1551_577
2. pyruvate ferredoxin oxidoreductase (rxn05938_c0), EC 1.2.7.1
   H+ + Acetyl-CoA + CO2 + 2 Reducedferredoxin <=> Pyruvate + CoA + 2 Oxidizedferredoxin  (cytosol)
   Genes: k141_93106_4292_1707

sulfolactate degradation II
1. acetyl-CoA:phosphate acetyltransferase (rxn00173_c0), EC 2.3.1.8
   Phosphate + Acetyl-CoA <=> CoA + Acetylphosphate  (cytosol)
   Genes: k141_36699_1551_577

lactate fermentation to acetate, CO2 and hydrogen (Desulfovibrionales)
1. acetyl-CoA:phosphate acetyltransferase (rxn00173_c0), EC 2.3.1.8
   Phosphate + Acetyl-CoA <=> CoA + Acetylphosphate  (cytosol)
   Genes: k141_36699_1551_577
2. pyruvate ferredoxin oxidoreductase (rxn05938_c0), EC 1.2.7.1
   H+ + Acetyl-CoA + CO2 + 2 Reducedferredoxin <=> Pyruvate + CoA + 2 Oxidizedferredoxin  (cytosol)
   Genes: k141_93106_4292_1707

trans-4-hydroxy-L-proline degradation II
1. 2,5-dioxopentanoate:NADP+ 5-oxidoreductase (rxn00196_c0), EC 1.2.1.3, 1.1.1.70
   H2O + NADP + 2,5-Dioxopentanoate <=> 2 H+ + NADPH + 2-Oxoglutarate  (cytosol)
   Genes: k141_103231_2168_744 or k141_8208_1783_623

L-arabinose degradation III
1. 2,5-dioxopentanoate:NADP+ 5-oxidoreductase (rxn00196_c0), EC 1.2.1.3, 1.1.1.70
   H2O + NADP + 2,5-Dioxopentanoate <=> 2 H+ + NADPH + 2-Oxoglutarate  (cytosol)
   Genes: k141_103231_2168_744 or k141_8208_1783_623

D-galacturonate degradation II
1. 2,5-dioxopentanoate:NADP+ 5-oxidoreductase (rxn00196_c0), EC 1.2.1.3, 1.1.1.70
   H2O + NADP + 2,5-Dioxopentanoate <=> 2 H+ + NADPH + 2-Oxoglutarate  (cytosol)
   Genes: k141_103231_2168_744 or k141_8208_1783_623

D-galactarate degradation II
1. 2,5-dioxopentanoate:NADP+ 5-oxidoreductase (rxn00196_c0), EC 1.2.1.3, 1.1.1.70
   H2O + NADP + 2,5-Dioxopentanoate <=> 2 H+ + NADPH + 2-Oxoglutarate  (cytosol)
   Genes: k141_103231_2168_744 or k141_8208_1783_623

D-glucarate degradation II
1. 2,5-dioxopentanoate:NADP+ 5-oxidoreductase (rxn00196_c0), EC 1.2.1.3, 1.1.1.70
   H2O + NADP + 2,5-Dioxopentanoate <=> 2 H+ + NADPH + 2-Oxoglutarate  (cytosol)
   Genes: k141_103231_2168_744 or k141_8208_1783_623

D-glucuronate degradation II
1. 2,5-dioxopentanoate:NADP+ 5-oxidoreductase (rxn00196_c0), EC 1.2.1.3, 1.1.1.70
   H2O + NADP + 2,5-Dioxopentanoate <=> 2 H+ + NADPH + 2-Oxoglutarate  (cytosol)
   Genes: k141_103231_2168_744 or k141_8208_1783_623

L-lyxonate degradation
1. 2,5-dioxopentanoate:NADP+ 5-oxidoreductase (rxn00196_c0), EC 1.2.1.3, 1.1.1.70
   H2O + NADP + 2,5-Dioxopentanoate <=> 2 H+ + NADPH + 2-Oxoglutarate  (cytosol)
   Genes: k141_103231_2168_744 or k141_8208_1783_623

D-xylose degradation V
1. 2,5-dioxopentanoate:NADP+ 5-oxidoreductase (rxn00196_c0), EC 1.2.1.3, 1.1.1.70
   H2O + NADP + 2,5-Dioxopentanoate <=> 2 H+ + NADPH + 2-Oxoglutarate  (cytosol)
   Genes: k141_103231_2168_744 or k141_8208_1783_623

sucrose degradation II (sucrose synthase)
1. UTP:alpha-D-glucose-1-phosphate uridylyltransferase (rxn00213_c0), EC 2.7.7.64, 2.7.7.9
   UTP + Glucose-1-phosphate <=> PPi + UDP-glucose  (cytosol)
   Genes: k141_17230_2444_1587

UDP-alpha-D-glucose biosynthesis I
1. UTP:alpha-D-glucose-1-phosphate uridylyltransferase (rxn00213_c0), EC 2.7.7.64, 2.7.7.9
   UTP + Glucose-1-phosphate <=> PPi + UDP-glucose  (cytosol)
   Genes: k141_17230_2444_1587

type I lipoteichoic acid biosynthesis (S. aureus)
1. UTP:alpha-D-glucose-1-phosphate uridylyltransferase (rxn00213_c0), EC 2.7.7.64, 2.7.7.9
   UTP + Glucose-1-phosphate <=> PPi + UDP-glucose  (cytosol)
   Genes: k141_17230_2444_1587

glycine biosynthesis III
1. L-Alanine:glyoxylate aminotransferase (rxn00272_c0), EC 2.6.1.44
   L-Alanine + Glyoxalate => Pyruvate + Glycine  (cytosol)
   Genes: k141_71168_6934_5780

L-threonine degradation II
1. Acetyl-CoA:glycine C-acetyltransferase (rxn00273_c0), EC 2.3.1.29
   Acetyl-CoA + Glycine <=> CoA + 2-Amino-acetoacetate  (cytosol)
   Genes: k141_2486_1556_2704
2. Acetyl-CoA:glycine C-acetyltransferase (rxn00274_c0), EC 2.3.1.29
   Acetyl-CoA + Glycine <=> CoA + L-2-Amino-acetoacetate  (cytosol)
   Genes: k141_2486_1556_2704

formaldehyde oxidation IV (thiol-independent)
1. Formaldehyde:NAD+ oxidoreductase (rxn00429_c0), EC 1.2.1.46
   H2O + NAD + Formaldehyde => 2 H+ + NADH + Formate  (cytosol)
   Genes: k141_103231_2210_753

peptidoglycan recycling I
1. Phosphoenolpyruvate:UDP-N-acetyl-D-glucosamine 1-carboxyvinyl-transferase (rxn00461_c0), EC 2.5.1.7
   Phosphoenolpyruvate + UDP-N-acetylglucosamine => Phosphate + UDP-N-acetylglucosamine enolpyruvate  (cytosol)
   Genes: k141_70222_1228_56
2. D-Glucosamine 1-phosphate 1,6-phosphomutase (rxn01485_c0), EC 5.4.2.10
   D-Glucosamine1-phosphate <=> D-Glucosamine phosphate  (cytosol)
   Genes: k141_52167_118_1323

1,2-dichloroethane degradation
1. Acetaldehyde:NADP+ oxidoreductase (rxn00507_c0), EC 1.2.1.5
   H2O + NADP + Acetaldehyde => 2 H+ + NADPH + Acetate  (cytosol)
2. 6-Oxohexanoate:NADP oxidoreductase (rxn03455_c0), EC 1.2.1.63
   H2O + NADP + 6-Oxohexanoate <=> 2 H+ + NADPH + Adipate  (cytosol)

L-carnitine degradation III
1. Acetaldehyde:NADP+ oxidoreductase (rxn00507_c0), EC 1.2.1.5
   H2O + NADP + Acetaldehyde => 2 H+ + NADPH + Acetate  (cytosol)
2. 6-Oxohexanoate:NADP oxidoreductase (rxn03455_c0), EC 1.2.1.63
   H2O + NADP + 6-Oxohexanoate <=> 2 H+ + NADPH + Adipate  (cytosol)

4-aminobutanoate degradation I
1. Succinate-semialdehyde:NAD+ oxidoreductase (rxn00508_c0), EC 1.2.1.24
   H2O + NAD + 4-Oxobutanoate => 2 H+ + NADH + Succinate  (cytosol)
   Genes: k141_103231_2168_744

N-methylpyrrolidone degradation
1. Succinate-semialdehyde:NAD+ oxidoreductase (rxn00508_c0), EC 1.2.1.24
   H2O + NAD + 4-Oxobutanoate => 2 H+ + NADH + Succinate  (cytosol)
   Genes: k141_103231_2168_744

4-hydroxyphenylacetate degradation
1. Succinate-semialdehyde:NADP+ oxidoreductase (rxn00509_c0), EC 1.2.1.79
   H2O + NADP + 4-Oxobutanoate => 2 H+ + NADPH + Succinate  (cytosol)
   Genes: k141_103231_2168_744
2. 5-carboxymethyl-2-hydroxymuconic-semialdehyde:NAD+ oxidoreductase (rxn03055_c0), EC 1.2.1.60
   H2O + NAD + 5-Carboxymethyl-2-hydroxymuconic semialdehyde <=> 2 H+ + NADH + 5-Carboxymethyl-2-hydroxymuconate  (cytosol)
   Genes: k141_103231_2210_753

TCA cycle IV (2-oxoglutarate decarboxylase)
1. Succinate-semialdehyde:NADP+ oxidoreductase (rxn00509_c0), EC 1.2.1.79
   H2O + NADP + 4-Oxobutanoate => 2 H+ + NADPH + Succinate  (cytosol)
   Genes: k141_103231_2168_744

nicotine degradation I (pyridine pathway)
1. Succinate-semialdehyde:NADP+ oxidoreductase (rxn00509_c0), EC 1.2.1.79
   H2O + NADP + 4-Oxobutanoate => 2 H+ + NADPH + Succinate  (cytosol)
   Genes: k141_103231_2168_744

4-aminobutanoate degradation II
1. Succinate-semialdehyde:NADP+ oxidoreductase (rxn00509_c0), EC 1.2.1.79
   H2O + NADP + 4-Oxobutanoate => 2 H+ + NADPH + Succinate  (cytosol)
   Genes: k141_103231_2168_744

nicotine degradation II (pyrrolidine pathway)
1. Succinate-semialdehyde:NADP+ oxidoreductase (rxn00509_c0), EC 1.2.1.79
   H2O + NADP + 4-Oxobutanoate => 2 H+ + NADPH + Succinate  (cytosol)
   Genes: k141_103231_2168_744

3-hydroxypropanoate cycle
1. 3-oxopropanoate:NADP+ oxidoreductase (CoA-malonylating) (rxn00532_c0), EC 1.2.1.18
   CoA + NADP + 3-Oxopropanoate <=> H+ + NADPH + Malonyl-CoA  (cytosol)
   Genes: k141_103231_2213_747

glyoxylate assimilation
1. 3-oxopropanoate:NADP+ oxidoreductase (CoA-malonylating) (rxn00532_c0), EC 1.2.1.18
   CoA + NADP + 3-Oxopropanoate <=> H+ + NADPH + Malonyl-CoA  (cytosol)
   Genes: k141_103231_2213_747

L-threonine degradation I
1. propanoyl-CoA:phosphate propanoyltransferase (rxn00670_c0), EC 2.3.1.222
   Phosphate + Propionyl-CoA <=> CoA + Propionyl phosphate  (cytosol)
   Genes: k141_36699_1551_577

(S)-propane-1,2-diol degradation
1. propanoyl-CoA:phosphate propanoyltransferase (rxn00670_c0), EC 2.3.1.222
   Phosphate + Propionyl-CoA <=> CoA + Propionyl phosphate  (cytosol)
   Genes: k141_36699_1551_577

4-hydroxymandelate degradation
1. 4-hydroxybenzaldehyde:NAD+ oxidoreductase (rxn00957_c0), EC 1.2.1.28
   H2O + NAD + p-Hydroxybenzaldehyde <=> 2 H+ + NADH + 4-Hydroxybenzoate  (cytosol)
   Genes: k141_103231_2213_747
2. 3-hydroxybenzaldehyde:NAD+ oxidoreductase (rxn07482_c0), EC 1.2.1.28
   H2O + NAD + 3-Hydroxybenzaldehyde <=> 2 H+ + NADH + 3-Hydroxybenzoate  (cytosol)
   Genes: k141_103231_2213_747

D-arabinose degradation I
1. glycolaldehyde:NAD+ oxidoreductase (rxn00979_c0), EC 1.2.1.21
   H2O + NAD + Glycolaldehyde <=> 2 H+ + NADH + Glycolate  (cytosol)
   Genes: k141_103231_2168_744
2. (S)-lactaldehyde:NAD+ oxidoreductase (rxn01053_c0), EC 1.2.1.21
   H2O + NAD + L-Lactaldehyde => 2 H+ + NADH + L-Lactate  (cytosol)
   Genes: k141_103231_2168_744

ethylene glycol degradation
1. glycolaldehyde:NAD+ oxidoreductase (rxn00979_c0), EC 1.2.1.21
   H2O + NAD + Glycolaldehyde <=> 2 H+ + NADH + Glycolate  (cytosol)
   Genes: k141_103231_2168_744
2. (S)-lactaldehyde:NAD+ oxidoreductase (rxn01053_c0), EC 1.2.1.21
   H2O + NAD + L-Lactaldehyde => 2 H+ + NADH + L-Lactate  (cytosol)
   Genes: k141_103231_2168_744

formaldehyde assimilation I (serine pathway)
1. 2-Phospho-D-glycerate 2,3-phosphomutase (rxn01106_c0), EC 5.4.2.12
   2-Phospho-D-glycerate <=> 3-Phosphoglycerate  (cytosol)
   Genes: k141_51205_1690_215

photorespiration II
1. 2-Phospho-D-glycerate 2,3-phosphomutase (rxn01106_c0), EC 5.4.2.12
   2-Phospho-D-glycerate <=> 3-Phosphoglycerate  (cytosol)
   Genes: k141_51205_1690_215

purine deoxyribonucleosides salvage
1. ATP:dAMP phosphotransferase (rxn01127_c0), EC 2.7.4.3
   ATP + H+ + dAMP <=> ADP + dADP  (cytosol)
   Genes: k141_89756_6368_6979

pyrimidine deoxyribonucleotides biosynthesis from CTP
1. dCMP aminohydrolase (rxn01217_c0), EC 3.5.4.12
   H+ + H2O + dCMP => NH3 + dUMP  (cytosol)
   Genes: k141_551_5293_5724
2. dCMP deaminase (CMP) (rxn10054_c0), EC 3.5.4.12
   H+ + H2O + CMP => NH3 + UMP  (cytosol)
   Genes: k141_551_5293_5724

pyridoxal 5'-phosphate biosynthesis I
1. D-erythrose 4-phosphate:NAD+ oxidoreductase (rxn01331_c0), EC 1.2.1.72
   H2O + NAD + D-Erythrose4-phosphate <=> 2 H+ + NADH + 4-Phosphoerythronate  (cytosol)
   Genes: k141_23973_2664_3647

chitin derivatives degradation
1. N-Acetyl-D-glucosamine 1-phosphate 1,6-phosphomutase (rxn01505_c0), EC 5.4.2.3, 2.7.5.2
   N-Acetyl-D-glucosamine 6-phosphate <=> N-Acetyl-D-glucosamine1-phosphate  (cytosol)
   Genes: k141_37533_1125_1

L-lysine degradation IV
1. glutarate-semialdehyde:NAD+ oxidoreductase (rxn01729_c0), EC 1.2.1.20
   H2O + NAD + 5-Oxopentanoate <=> 2 H+ + NADH + Glutarate  (cytosol)
   Genes: k141_103231_2168_744

phenylethylamine degradation I
1. Phenylacetaldehyde:NAD+ oxidoreductase (rxn01840_c0), EC 1.2.1.5
   H2O + NAD + alpha-Tolualdehyde <=> H+ + NADH + PACT  (cytosol)
   Genes: k141_103231_2168_744

L-phenylalanine degradation II (anaerobic)
1. Phenylacetaldehyde:NAD+ oxidoreductase (rxn01840_c0), EC 1.2.1.5
   H2O + NAD + alpha-Tolualdehyde <=> H+ + NADH + PACT  (cytosol)
   Genes: k141_103231_2168_744

phenylethylamine degradation II
1. Phenylacetaldehyde:NAD+ oxidoreductase (rxn01840_c0), EC 1.2.1.5
   H2O + NAD + alpha-Tolualdehyde <=> H+ + NADH + PACT  (cytosol)
   Genes: k141_103231_2168_744

styrene degradation
1. Phenylacetaldehyde:NAD+ oxidoreductase (rxn01840_c0), EC 1.2.1.5
   H2O + NAD + alpha-Tolualdehyde <=> H+ + NADH + PACT  (cytosol)
   Genes: k141_103231_2168_744

phenylethanol degradation
1. Phenylacetaldehyde:NAD+ oxidoreductase (rxn01840_c0), EC 1.2.1.5
   H2O + NAD + alpha-Tolualdehyde <=> H+ + NADH + PACT  (cytosol)
   Genes: k141_103231_2168_744

glycine betaine biosynthesis I (Gram-negative bacteria)
1. p-cumic alcohol:NAD+ oxidoreductase (rxn01867_c0), EC 1.2.1.8
   H2O + NAD + Betaine aldehyde => 2 H+ + NADH + BET  (cytosol)
   Genes: k141_103231_2168_744
2. p-Cumic alcohol:NADP+ oxidoreductase (rxn01868_c0), EC 1.2.1.8
   H2O + NADP + Betaine aldehyde <=> 2 H+ + NADPH + BET  (cytosol)
   Genes: k141_103231_2168_744

choline degradation I
1. p-cumic alcohol:NAD+ oxidoreductase (rxn01867_c0), EC 1.2.1.8
   H2O + NAD + Betaine aldehyde => 2 H+ + NADH + BET  (cytosol)
   Genes: k141_103231_2168_744
2. p-Cumic alcohol:NADP+ oxidoreductase (rxn01868_c0), EC 1.2.1.8
   H2O + NADP + Betaine aldehyde <=> 2 H+ + NADPH + BET  (cytosol)
   Genes: k141_103231_2168_744

glycine betaine biosynthesis II (Gram-positive bacteria)
1. p-cumic alcohol:NAD+ oxidoreductase (rxn01867_c0), EC 1.2.1.8
   H2O + NAD + Betaine aldehyde => 2 H+ + NADH + BET  (cytosol)
   Genes: k141_103231_2168_744
2. p-Cumic alcohol:NADP+ oxidoreductase (rxn01868_c0), EC 1.2.1.8
   H2O + NADP + Betaine aldehyde <=> 2 H+ + NADPH + BET  (cytosol)
   Genes: k141_103231_2168_744

TYR-DEG-4HPAC
1. 4-Hydroxyphenylacetaldehyde:NAD+ oxidoreductase (rxn01943_c0), EC 1.2.1.5
   H2O + NAD + 4-Hydroxyphenylacetaldehyde <=> 2 H+ + NADH + 4-Hydroxyphenylacetate  (cytosol)
   Genes: k141_103231_2168_744

catechol degradation to 2-hydroxypentadienoate II
1. 2-Hydroxymuconate semialdehyde:NAD+ 6-oxidoreductase (rxn01993_c0), EC 1.2.1.85
   H2O + NAD + 2-Hydroxymuconic semialdehyde <=> 2 H+ + NADH + 2-Hydroxymuconate  (cytosol)
   Genes: k141_103231_2213_747

protocatechuate degradation III (para-cleavage pathway)
1. 2-Hydroxymuconate semialdehyde:NAD+ 6-oxidoreductase (rxn01993_c0), EC 1.2.1.85
   H2O + NAD + 2-Hydroxymuconic semialdehyde <=> 2 H+ + NADH + 2-Hydroxymuconate  (cytosol)
   Genes: k141_103231_2213_747

4-amino-3-hydroxybenzoate degradation
1. 2-Hydroxymuconate semialdehyde:NAD+ 6-oxidoreductase (rxn01993_c0), EC 1.2.1.85
   H2O + NAD + 2-Hydroxymuconic semialdehyde <=> 2 H+ + NADH + 2-Hydroxymuconate  (cytosol)
   Genes: k141_103231_2213_747

2,3-dihydroxybenzoate degradation
1. 2-Hydroxymuconate semialdehyde:NAD+ 6-oxidoreductase (rxn01993_c0), EC 1.2.1.85
   H2O + NAD + 2-Hydroxymuconic semialdehyde <=> 2 H+ + NADH + 2-Hydroxymuconate  (cytosol)
   Genes: k141_103231_2213_747

naphthalene degradation (aerobic)
1. salicylaldehyde:NAD+ oxidoreductase (rxn02107_c0), EC 1.2.1.65
   H2O + NAD + Salicylaldehyde <=> 2 H+ + NADH + SALC  (cytosol)
   Genes: k141_103231_2168_744

carbaryl degradation
1. salicylaldehyde:NAD+ oxidoreductase (rxn02107_c0), EC 1.2.1.65
   H2O + NAD + Salicylaldehyde <=> 2 H+ + NADH + SALC  (cytosol)
   Genes: k141_103231_2168_744

L-arginine degradation VIII (arginine oxidase pathway)
1. 4-Guanidinobutanal:NAD+ 1-oxidoreductase (rxn02273_c0), EC 1.2.1.54
   H2O + NAD + 4-Guanidinobutanal <=> 2 H+ + NADH + 4-Guanidinobutanoate  (cytosol)
   Genes: k141_103231_2168_744

L-arginine degradation IX (arginine:pyruvate transaminase pathway)
1. 4-Guanidinobutanal:NAD+ 1-oxidoreductase (rxn02273_c0), EC 1.2.1.54
   H2O + NAD + 4-Guanidinobutanal <=> 2 H+ + NADH + 4-Guanidinobutanoate  (cytosol)
   Genes: k141_103231_2168_744

8-amino-7-oxononanoate biosynthesis I
1. 6-Carboxyhexanoyl-CoA:L-alanine C-carboxyhexanoyltransferase (decarboxylating) (rxn02297_c0), EC 2.3.1.47
   H+ + L-Alanine + Pimeloyl-CoA => CoA + CO2 + 8-Amino-7-oxononanoate  (cytosol)
   Genes: k141_2486_1556_2704

8-amino-7-oxononanoate biosynthesis III
1. 6-Carboxyhexanoyl-CoA:L-alanine C-carboxyhexanoyltransferase (decarboxylating) (rxn02297_c0), EC 2.3.1.47
   H+ + L-Alanine + Pimeloyl-CoA => CoA + CO2 + 8-Amino-7-oxononanoate  (cytosol)
   Genes: k141_2486_1556_2704

8-amino-7-oxononanoate biosynthesis II
1. 6-Carboxyhexanoyl-CoA:L-alanine C-carboxyhexanoyltransferase (decarboxylating) (rxn02297_c0), EC 2.3.1.47
   H+ + L-Alanine + Pimeloyl-CoA => CoA + CO2 + 8-Amino-7-oxononanoate  (cytosol)
   Genes: k141_2486_1556_2704

8-amino-7-oxononanoate biosynthesis IV
1. 6-Carboxyhexanoyl-CoA:L-alanine C-carboxyhexanoyltransferase (decarboxylating) (rxn02297_c0), EC 2.3.1.47
   H+ + L-Alanine + Pimeloyl-CoA => CoA + CO2 + 8-Amino-7-oxononanoate  (cytosol)
   Genes: k141_2486_1556_2704

4-nitrotoluene degradation II
1. 2-Aminomuconate semialdehyde:NAD+ 6-oxidoreductase (rxn02744_c0), EC 1.2.1.32
   H2O + NAD + 2-Aminomuconate semialdehyde <=> 3 H+ + NADH + o-Aminomuconate  (cytosol)
   Genes: k141_103231_2213_747
2. 2-hydroxy-5-methyl-cis,cis-muconic semialdehyde:NAD+ 6-oxidoreductase (rxn03654_c0), EC 1.2.1.32
   H2O + NAD + 2-Hydroxy-5-methyl-cis,cis-muconic semialdehyde <=> 2 H+ + NADH + 2-Hydroxy-5-methyl-cis,cis-muconate  (cytosol)
   Genes: k141_103231_2213_747

4-chloronitrobenzene degradation
1. 2-Aminomuconate semialdehyde:NAD+ 6-oxidoreductase (rxn02744_c0), EC 1.2.1.32
   H2O + NAD + 2-Aminomuconate semialdehyde <=> 3 H+ + NADH + o-Aminomuconate  (cytosol)
   Genes: k141_103231_2213_747
2. 2-hydroxy-5-methyl-cis,cis-muconic semialdehyde:NAD+ 6-oxidoreductase (rxn03654_c0), EC 1.2.1.32
   H2O + NAD + 2-Hydroxy-5-methyl-cis,cis-muconic semialdehyde <=> 2 H+ + NADH + 2-Hydroxy-5-methyl-cis,cis-muconate  (cytosol)
   Genes: k141_103231_2213_747

2-amino-3-carboxymuconate semialdehyde degradation to 2-hydroxypentadienoate
1. 2-Aminomuconate semialdehyde:NAD+ 6-oxidoreductase (rxn02744_c0), EC 1.2.1.32
   H2O + NAD + 2-Aminomuconate semialdehyde <=> 3 H+ + NADH + o-Aminomuconate  (cytosol)
   Genes: k141_103231_2213_747
2. 2-hydroxy-5-methyl-cis,cis-muconic semialdehyde:NAD+ 6-oxidoreductase (rxn03654_c0), EC 1.2.1.32
   H2O + NAD + 2-Hydroxy-5-methyl-cis,cis-muconic semialdehyde <=> 2 H+ + NADH + 2-Hydroxy-5-methyl-cis,cis-muconate  (cytosol)
   Genes: k141_103231_2213_747